2015_09_22 (marichards/methanococcus): Folate Biosynthesis
Organism: an organism or community that the file does not name
8 reactions and 5 genes.

1. GTP 7,8-8,9-dihydrolase, EC 3.5.4.16
   H2O + GTP -> Formamidopyrimidine nucleoside triphosphate  (cytosol)
   Genes: mmp0034

2. Formamidopyrimidine nucleoside triphosphate 7,8-8,9-dihydrolase, EC 3.5.4.16
   H2O + Formamidopyrimidine nucleoside triphosphate <-> H+ + 2,5-Diaminopyrimidine nucleoside triphosphate + Formate  (cytosol)
   Genes: mmp0034

3. GTP 7,8-8,9-dihydrolase, EC 3.5.4.16, 6.-.-.-
   2,5-Diaminopyrimidine nucleoside triphosphate <-> 2,5-Diamino-6-(5'-triphosphoryl-3',4'-trihydroxy-2'-oxopentyl)- amino-4-oxopyrimidine  (cytosol)
   Genes: mmp0034

4. 2-Amino-4-hydroxy-6-(erythro-1,2,3-trihydroxypropyl), EC 3.5.4.16
   2,5-Diamino-6-(5'-triphosphoryl-3',4'-trihydroxy-2'-oxopentyl)- amino-4-oxopyrimidine -> H2O + 7,8-Dihydroneopterin 3'-triphosphate  (cytosol)
   Genes: mmp0034

5. GTP 7,8-8,9-dihydrolase, EC 3.5.4.16
   H2O + GTP -> H+ + Formate + 7,8-Dihydroneopterin 3'-triphosphate  (cytosol)
   Genes: mmp0034

6. Sedoheptulose-7-phosphate:D-glyceraldehyde-3-phosphate, EC 2.2.1.2
   Sedoheptulose7-phosphate + Glyceraldehyde3-phosphate <-> D-fructose-6-phosphate + D-Erythrose4-phosphate  (cytosol)
   Genes: mmp1308

7. dUTP nucleotidohydrolase, EC 3.6.1.19, 3.6.1.23
   H2O + dUTP -> PPi + dUMP  (cytosol)
   Genes: mmp1075 or mmp1426

8. chorismate:L-glutamine aminotransferase, EC 2.6.1.85
   L-Glutamine + Chorismate <-> L-Glutamate + ADC  (cytosol)
   Genes: mmp1005

Genes: mmp0034, mmp1308, mmp1075, mmp1426, mmp1005